Ascorbate and aldarate metabolism in Ralstonia solanacearum (strain GMI1000)
Subsystem of Path2Models BMID000000141032, a genome-scale metabolic model of Ralstonia solanacearum (strain GMI1000). It holds 13 reactions and 19 genes.
The model assigns no subsystems; reactions are grouped by the KEGG pathway of their KEGG reaction, so a group may be only a fragment of its pathway. Arrows are two-way because the pipeline did not curate directions.

- H2O + L-gulono-1,4-lactone ⇌ H(+) + L-gulonate in the intracellular. L-Gulono-1,4-lactone lactonohydrolase (EC 3.1.1.17, 3.1.1.25), encoded by RS05371 or MetaCyc_GCVU_4328_MONOMER. KEGG R02933.
- H2O + 2-dehydro-3-deoxy-D-glucarate(2-) ⇌ D-glucarate in the intracellular. D-glucarate hydro-lyase (EC 4.2.1.40), encoded by RSc1079 or RSp0829. KEGG R08056.
- H2O + 5-dehydro-4-deoxy-D-glucarate(2-) ⇌ D-glucarate in the intracellular. D-Glucarate hydro-lyase (EC 4.2.1.40), encoded by RSc1079 or RSp0829 or MetaCyc_GCVU_4333_MONOMER or MetaCyc_GCVU_1089_MONOMER. KEGG R02752.
- 3 H(+) + NADH(2-) + D-glucarate ⇌ D-glucurono-6,3-lactone + 2 H2O + NAD(+) in the intracellular. D-Glucuronolactone:NAD+ oxidoreductase (EC 1.2.1.3), encoded by RS02148 or RSc0161 or RSc2350 or RSc3128. KEGG R02957.
- H2O + UDP-D-glucose(2-) + 2 NAD(+) ⇌ 3 H(+) + 2 NADH(2-) + UDP-alpha-D-glucuronate(3-) in the intracellular. UDP-glucose:NAD+ 6-oxidoreductase (EC 1.1.1.22), encoded by RSc0913 or MetaCyc_GCVU_919_MONOMER. KEGG R00286.
- H(+) + L-arabinonate ⇌ L-arabinono-1,4-lactone + H2O in the intracellular. L-Arabinono-1,4-lactone lactonohydrolase (EC 3.1.1.15), encoded by RSc2755. KEGG R02526.
- pyruvate + 2-hydroxy-3-oxopropanoate ⇌ 5-dehydro-4-deoxy-D-glucarate(2-) in the intracellular. 5-Dehydro-4-deoxy-D-glucarate tartronate-semialdehyde-lyase (EC 4.1.2.20), no gene assigned. KEGG R02754.
- H2O + 5-dehydro-4-deoxy-D-glucarate(2-) ⇌ D-galactarate in the intracellular. galactarate hydro-lyase (5-dehydro-4-deoxy-D-glucarate-forming) (EC 4.2.1.42), encoded by RSp0830 or MetaCyc_GCVU_4334_MONOMER. KEGG R05608.
- H(+) + 5-dehydro-4-deoxy-D-glucarate(2-) ⇌ CO(2) + H2O + 2,5-dioxopentanoate in the intracellular. 5-Dehydro-4-deoxy-D-glucarate hydro-lyase (decarboxylating) (EC 4.2.1.41), encoded by RS05369 or MetaCyc_GCVU_4330_MONOMER. KEGG R02279.
- H2O + NADP(+) + 2,5-dioxopentanoate ⇌ 2 H(+) + 2-oxoglutarate + NADPH in the intracellular. 2,5-dioxopentanoate:NADP+ 5-oxidoreductase (EC 1.2.1.-, 1.2.1.26, 1.2.1.3), encoded by RS02148 or RSc0161 or RSc2350 or RSc3128. KEGG R00264.
- ascorbate + Protein N(pi)-phospho-L-histidine ⇌ Protein histidine + L-ascorbate-6-phosphate in the intracellular. R07671 (EC 2.7.1.69), encoded by RSc0346. KEGG R07671.
- 2 H2O + 2 L-dehydroascorbate ⇌ 2 ascorbate + dioxygen in the intracellular. L-ascorbate:oxygen oxidoreductase (EC 1.10.3.3), encoded by RS04807. KEGG R00068.
- ascorbate + glutathione disulfide(2-) ⇌ L-dehydroascorbate + 2 glutathione in the intracellular. glutathione:dehydroascorbate oxidoreductase (EC 1.8.5.1), encoded by RS04807. KEGG R01108.

Genes: RSc0913, MetaCyc_GCVU_919_MONOMER, RS02148, RSc0161, RSc2350, RSc3128, RSc0346, RSc1079, RSp0829, MetaCyc_GCVU_4333_MONOMER, MetaCyc_GCVU_1089_MONOMER, RSp0830, MetaCyc_GCVU_4334_MONOMER, RS05369, MetaCyc_GCVU_4330_MONOMER, RS04807, RS05371, MetaCyc_GCVU_4328_MONOMER, RSc2755